Male whole body metabolic reconstruction, Harvetta. (Digital-Metabolic-Twin-Centre/gpuGEM): Transport, lysosomal (part 3 of 28)
Organism: Homo sapiens
864 reactions and 25 genes.

116. "V-Type ATPase, H+ Transporting, Lysosomal" (Gall_ATPasel), EC 3.6.3.14
   H2O [cytosol] + ATP [cytosol] → ADP [cytosol] + Phosphate [cytosol] + Hydrogen Ion [compartment l]
   Genes: ((ATP6V0A4 and ATP6V0B and ATP6V0C and ATP6V0E1 and ATP6V0D2) or (ATP6V0A4 and ATP6V0B and ATP6V0C and ATP6V0E1 and ATP6V0D1) or (ATP6V0B and ATP6V0C and ATP6V0E1 and ATP6V0A1 and ATP6V0D2) or (ATP6V0B and ATP6V0C and ATP6V0E1 and ATP6V0A1 and ATP6V0D1) or (ATP6V0B and ATP6V0C and ATP6V0E1 and ATP6V0A4 and ATP6V0D2) or (ATP6V0B and ATP6V0C and ATP6V0E1 and TCIRG1 and ATP6V0D1) or (ATP6V0B and ATP6V0C and ATP6V0E1 and ATP6V0D2 and ATP6V0A4) or (ATP6V0B and ATP6V0C and ATP6V0E1 and ATP6V0D1 and ATP6V0A2) or (ATP6V0B and ATP6V0C and ATP6V0E1 and TCIRG1 and ATP6V0D2) or (ATP6V0B and ATP6V0C and ATP6V0E1 and ATP6V0A4 and ATP6V0D1) or (ATP6V0B and ATP6V0C and ATP6V0E1 and ATP6V0D2 and ATP6V0A2) or (ATP6V0B and ATP6V0C and ATP6V0E1 and ATP6V0D1 and ATP6V0A4) or (ATP6V0B and ATP6V0C and ATP6V0E1 and TCIRG1 and ATP6V0D2) or (ATP6V0B and ATP6V0C and ATP6V0E1 and TCIRG1 and ATP6V0D1)) and ((ATP6V1D and ATP6V1F and ATP6V1E1 and ATP6V1C2 and ATP6V1A and ATP6V1H and ATP6V1G1 and ATP6V1B2) or (ATP6V1D and ATP6V1F and ATP6V1G3 and ATP6V1C2 and ATP6V1B1 and ATP6V1E2 and ATP6V1H and ATP6V1A) or (ATP6V1D and ATP6V1H and ATP6V1F and ATP6V1G2 and ATP6V1E2 and ATP6V1A and ATP6V1B2 and ATP6V1C1) or (ATP6V1D and ATP6V1F and ATP6V1C2 and ATP6V1G2 and ATP6V1A and ATP6V1E2 and ATP6V1H and ATP6V1B2) or (ATP6V1D and ATP6V1F and ATP6V1G2 and ATP6V1H and ATP6V1E1 and ATP6V1C1 and ATP6V1A and ATP6V1B2) or (ATP6V1D and ATP6V1H and ATP6V1F and ATP6V1G2 and ATP6V1E1 and ATP6V1A and ATP6V1C1 and ATP6V1B2) or (ATP6V1D and ATP6V1H and ATP6V1F and ATP6V1G3 and ATP6V1E1 and ATP6V1B1 and ATP6V1A and ATP6V1C1) or (ATP6V1D and ATP6V1F and ATP6V1C2 and ATP6V1E2 and ATP6V1G3 and ATP6V1H and ATP6V1A and ATP6V1B2) or (ATP6V1D and ATP6V1F and ATP6V1G3 and ATP6V1E1 and ATP6V1B1 and ATP6V1A and ATP6V1H and ATP6V1C1) or (ATP6V1D and ATP6V1F and ATP6V1H and ATP6V1E1 and ATP6V1C2 and ATP6V1G2 and ATP6V1B1 and ATP6V1A) or (ATP6V1D and ATP6V1F and ATP6V1G2 and ATP6V1C1 and ATP6V1A and ATP6V1E2 and ATP6V1H and ATP6V1B2) or (ATP6V1D and ATP6V1H and ATP6V1F and ATP6V1A and ATP6V1E2 and ATP6V1G1 and ATP6V1C1 and ATP6V1B2) or (ATP6V1D and ATP6V1H and ATP6V1F and ATP6V1G2 and ATP6V1C2 and ATP6V1B1 and ATP6V1E2 and ATP6V1A) or (ATP6V1D and ATP6V1F and ATP6V1G2 and ATP6V1B1 and ATP6V1E1 and ATP6V1C1 and ATP6V1A and ATP6V1H) or (ATP6V1D and ATP6V1F and ATP6V1E2 and ATP6V1G3 and ATP6V1H and ATP6V1A and ATP6V1B2 and ATP6V1C1) or (ATP6V1D and ATP6V1H and ATP6V1F and ATP6V1G2 and ATP6V1E2 and ATP6V1C1 and ATP6V1A and ATP6V1B2) or (ATP6V1D and ATP6V1F and ATP6V1H and ATP6V1E1 and ATP6V1B1 and ATP6V1A and ATP6V1G3 and ATP6V1C1) or (ATP6V1D and ATP6V1H and ATP6V1F and ATP6V1G2 and ATP6V1E1 and ATP6V1C1 and ATP6V1B1 and ATP6V1A) or (ATP6V1D and ATP6V1F and ATP6V1E1 and ATP6V1A and ATP6V1H and ATP6V1G3 and ATP6V1C1 and ATP6V1B2) or (ATP6V1D and ATP6V1H and ATP6V1F and ATP6V1G2 and ATP6V1B1 and ATP6V1E2 and ATP6V1C1 and ATP6V1A) or (ATP6V1D and ATP6V1F and ATP6V1G2 and ATP6V1E2 and ATP6V1H and ATP6V1A and ATP6V1B2 and ATP6V1C1) or (ATP6V1D and ATP6V1H and ATP6V1F and ATP6V1B1 and ATP6V1A and ATP6V1E2 and ATP6V1G1 and ATP6V1C1) or (ATP6V1D and ATP6V1H and ATP6V1F and ATP6V1G2 and ATP6V1B1 and ATP6V1E2 and ATP6V1C1 and ATP6V1A) or (ATP6V1D and ATP6V1F and ATP6V1G3 and ATP6V1C2 and ATP6V1B1 and ATP6V1A and ATP6V1E2 and ATP6V1H) or (ATP6V1D and ATP6V1F and ATP6V1C2 and ATP6V1B1 and ATP6V1E2 and ATP6V1G3 and ATP6V1H and ATP6V1A) or (ATP6V1D and ATP6V1F and ATP6V1G2 and ATP6V1B1 and ATP6V1H and ATP6V1E1 and ATP6V1A and ATP6V1C1) or (ATP6V1D and ATP6V1H and ATP6V1F and ATP6V1G3 and ATP6V1E1 and ATP6V1C1 and ATP6V1A and ATP6V1B2) or (ATP6V1D and ATP6V1H and ATP6V1F and ATP6V1G3 and ATP6V1E2 and ATP6V1A and ATP6V1B2 and ATP6V1C1) or (ATP6V1D and ATP6V1F and ATP6V1G3 and ATP6V1E1 and ATP6V1A and ATP6V1H and ATP6V1C1 and ATP6V1B2) or (ATP6V1D and ATP6V1H and ATP6V1F and ATP6V1B1 and ATP6V1E2 and ATP6V1G3 and ATP6V1C1 and ATP6V1A) or (ATP6V1D and ATP6V1F and ATP6V1E2 and ATP6V1G3 and ATP6V1H and ATP6V1C1 and ATP6V1A and ATP6V1B2) or (ATP6V1D and ATP6V1F and ATP6V1C2 and ATP6V1G2 and ATP6V1B1 and ATP6V1E2 and ATP6V1H and ATP6V1A) or (ATP6V1D and ATP6V1H and ATP6V1F and ATP6V1G3 and ATP6V1E1 and ATP6V1C2 and ATP6V1A and ATP6V1B2) or (ATP6V1D and ATP6V1H and ATP6V1F and ATP6V1C2 and ATP6V1A and ATP6V1E2 and ATP6V1G1 and ATP6V1B2) or (ATP6V1D and ATP6V1F and ATP6V1C1 and ATP6V1G2 and ATP6V1A and ATP6V1E2 and ATP6V1H and ATP6V1B2) or (ATP6V1D and ATP6V1F and ATP6V1G3 and ATP6V1B1 and ATP6V1E2 and ATP6V1H and ATP6V1C1 and ATP6V1A) or (ATP6V1D and ATP6V1H and ATP6V1F and ATP6V1E1 and ATP6V1G2 and ATP6V1B1 and ATP6V1A and ATP6V1C1) or (ATP6V1D and ATP6V1F and ATP6V1H and ATP6V1G3 and ATP6V1E1 and ATP6V1C2 and ATP6V1A and ATP6V1B2) or (ATP6V1D and ATP6V1H and ATP6V1F and ATP6V1E1 and ATP6V1C1 and ATP6V1A and ATP6V1G3 and ATP6V1B2) or (ATP6V1D and ATP6V1H and ATP6V1F and ATP6V1G2 and ATP6V1E2 and ATP6V1C1 and ATP6V1A and ATP6V1B2) or (ATP6V1D and ATP6V1F and ATP6V1G2 and ATP6V1H and ATP6V1E1 and ATP6V1A and ATP6V1B2 and ATP6V1C1) or (ATP6V1D and ATP6V1F and ATP6V1G2 and ATP6V1E1 and ATP6V1C1 and ATP6V1A and ATP6V1H and ATP6V1B2) or (ATP6V1D and ATP6V1F and ATP6V1G2 and ATP6V1E2 and ATP6V1H and ATP6V1A and ATP6V1B2 and ATP6V1C1) or (ATP6V1D and ATP6V1F and ATP6V1G3 and ATP6V1E1 and ATP6V1C1 and ATP6V1A and ATP6V1H and ATP6V1B2) or (ATP6V1D and ATP6V1F and ATP6V1G3 and ATP6V1E2 and ATP6V1H and ATP6V1C1 and ATP6V1A and ATP6V1B2) or (ATP6V1D and ATP6V1F and ATP6V1E1 and ATP6V1C1 and ATP6V1A and ATP6V1H and ATP6V1G1 and ATP6V1B2) or (ATP6V1D and ATP6V1F and ATP6V1G2 and ATP6V1B1 and ATP6V1H and ATP6V1E1 and ATP6V1C1 and ATP6V1A) or (ATP6V1D and ATP6V1F and ATP6V1E1 and ATP6V1C2 and ATP6V1A and ATP6V1H and ATP6V1G3 and ATP6V1B2) or (ATP6V1D and ATP6V1H and ATP6V1F and ATP6V1E1 and ATP6V1C2 and ATP6V1A and ATP6V1G1 and ATP6V1B2) or (ATP6V1D and ATP6V1F and ATP6V1G3 and ATP6V1B1 and ATP6V1E2 and ATP6V1H and ATP6V1A and ATP6V1C1) or (ATP6V1D and ATP6V1F and ATP6V1H and ATP6V1G3 and ATP6V1E1 and ATP6V1B1 and ATP6V1A and ATP6V1C1) or (ATP6V1D and ATP6V1F and ATP6V1H and ATP6V1E1 and ATP6V1A and ATP6V1G3 and ATP6V1C1 and ATP6V1B2) or (ATP6V1D and ATP6V1F and ATP6V1A and ATP6V1E2 and ATP6V1H and ATP6V1G1 and ATP6V1C1 and ATP6V1B2) or (ATP6V1D and ATP6V1F and ATP6V1G2 and ATP6V1B1 and ATP6V1E2 and ATP6V1H and ATP6V1C1 and ATP6V1A) or (ATP6V1D and ATP6V1F and ATP6V1H and ATP6V1G3 and ATP6V1E1 and ATP6V1C1 and ATP6V1B1 and ATP6V1A) or (ATP6V1D and ATP6V1H and ATP6V1F and ATP6V1E1 and ATP6V1C2 and ATP6V1G2 and ATP6V1A and ATP6V1B2) or (ATP6V1D and ATP6V1F and ATP6V1G2 and ATP6V1B1 and ATP6V1H and ATP6V1E1 and ATP6V1A and ATP6V1C1) or (ATP6V1D and ATP6V1F and ATP6V1C2 and ATP6V1A and ATP6V1E2 and ATP6V1H and ATP6V1G1 and ATP6V1B2) or (ATP6V1D and ATP6V1H and ATP6V1F and ATP6V1E1 and ATP6V1C1 and ATP6V1A and ATP6V1G1 and ATP6V1B2) or (ATP6V1D and ATP6V1H and ATP6V1F and ATP6V1B1 and ATP6V1G3 and ATP6V1E1 and ATP6V1C1 and ATP6V1A) or (ATP6V1D and ATP6V1H and ATP6V1F and ATP6V1C1 and ATP6V1B1 and ATP6V1A and ATP6V1E2 and ATP6V1G1) or (ATP6V1D and ATP6V1F and ATP6V1E1 and ATP6V1C2 and ATP6V1B1 and ATP6V1A and ATP6V1H and ATP6V1G3) or (ATP6V1D and ATP6V1H and ATP6V1F and ATP6V1G2 and ATP6V1B1 and ATP6V1E2 and ATP6V1A and ATP6V1C1) or (ATP6V1D and ATP6V1H and ATP6V1F and ATP6V1C2 and ATP6V1B1 and ATP6V1A and ATP6V1E2 and ATP6V1G1) or (ATP6V1D and ATP6V1F and ATP6V1H and ATP6V1E1 and ATP6V1C2 and ATP6V1A and ATP6V1G3 and ATP6V1B2) or (ATP6V1D and ATP6V1F and ATP6V1C2 and ATP6V1A and ATP6V1E2 and ATP6V1H and ATP6V1G3 and ATP6V1B2) or (ATP6V1D and ATP6V1F and ATP6V1G2 and ATP6V1H and ATP6V1E1 and ATP6V1A and ATP6V1B2 and ATP6V1C1) or (ATP6V1D and ATP6V1F and ATP6V1G2 and ATP6V1H and ATP6V1E1 and ATP6V1C2 and ATP6V1A and ATP6V1B2) or (ATP6V1D and ATP6V1F and ATP6V1G3 and ATP6V1C2 and ATP6V1A and ATP6V1E2 and ATP6V1H and ATP6V1B2) or (ATP6V1D and ATP6V1F and ATP6V1E1 and ATP6V1C1 and ATP6V1A and ATP6V1H and ATP6V1G3 and ATP6V1B2) or (ATP6V1D and ATP6V1H and ATP6V1F and ATP6V1G3 and ATP6V1B1 and ATP6V1E2 and ATP6V1C1 and ATP6V1A) or (ATP6V1D and ATP6V1F and ATP6V1H and ATP6V1C2 and ATP6V1B1 and ATP6V1A and ATP6V1E2 and ATP6V1G1) or (ATP6V1D and ATP6V1H and ATP6V1F and ATP6V1E2 and ATP6V1G3 and ATP6V1A and ATP6V1B2 and ATP6V1C1) or (ATP6V1D and ATP6V1H and ATP6V1F and ATP6V1C2 and ATP6V1E2 and ATP6V1G3 and ATP6V1A and ATP6V1B2) or (ATP6V1D and ATP6V1F and ATP6V1B1 and ATP6V1G1 and ATP6V1H and ATP6V1E1 and ATP6V1C1 and ATP6V1A) or (ATP6V1D and ATP6V1H and ATP6V1F and ATP6V1E1 and ATP6V1C1 and ATP6V1B1 and ATP6V1A and ATP6V1G1) or (ATP6V1D and ATP6V1F and ATP6V1G2 and ATP6V1B1 and ATP6V1A and ATP6V1E2 and ATP6V1H and ATP6V1C1) or (ATP6V1D and ATP6V1F and ATP6V1H and ATP6V1G3 and ATP6V1E1 and ATP6V1C2 and ATP6V1B1 and ATP6V1A) or (ATP6V1D and ATP6V1F and ATP6V1B1 and ATP6V1G1 and ATP6V1H and ATP6V1E1 and ATP6V1A and ATP6V1C1) or (ATP6V1D and ATP6V1F and ATP6V1G1 and ATP6V1H and ATP6V1E1 and ATP6V1A and ATP6V1B2 and ATP6V1C1) or (ATP6V1D and ATP6V1F and ATP6V1E1 and ATP6V1C2 and ATP6V1B1 and ATP6V1A and ATP6V1H and ATP6V1G1) or (ATP6V1D and ATP6V1H and ATP6V1F and ATP6V1G2 and ATP6V1C2 and ATP6V1E2 and ATP6V1A and ATP6V1B2) or (ATP6V1D and ATP6V1F and ATP6V1E1 and ATP6V1C2 and ATP6V1G2 and ATP6V1B1 and ATP6V1A and ATP6V1H) or (ATP6V1D and ATP6V1F and ATP6V1B1 and ATP6V1E2 and ATP6V1G3 and ATP6V1H and ATP6V1A and ATP6V1C1) or (ATP6V1D and ATP6V1F and ATP6V1B1 and ATP6V1G3 and ATP6V1E1 and ATP6V1C1 and ATP6V1A and ATP6V1H) or (ATP6V1D and ATP6V1H and ATP6V1F and ATP6V1G3 and ATP6V1C2 and ATP6V1B1 and ATP6V1E2 and ATP6V1A) or (ATP6V1D and ATP6V1H and ATP6V1F and ATP6V1E1 and ATP6V1B1 and ATP6V1A and ATP6V1G3 and ATP6V1C1) or (ATP6V1D and ATP6V1H and ATP6V1F and ATP6V1G3 and ATP6V1E2 and ATP6V1C1 and ATP6V1A and ATP6V1B2) or (ATP6V1D and ATP6V1F and ATP6V1E1 and ATP6V1B1 and ATP6V1A and ATP6V1H and ATP6V1G1 and ATP6V1C1) or (ATP6V1D and ATP6V1F and ATP6V1G2 and ATP6V1C2 and ATP6V1B1 and ATP6V1E2 and ATP6V1H and ATP6V1A) or (ATP6V1D and ATP6V1F and ATP6V1H and ATP6V1E1 and ATP6V1C1 and ATP6V1A and ATP6V1G3 and ATP6V1B2) or (ATP6V1D and ATP6V1F and ATP6V1C2 and ATP6V1G2 and ATP6V1E2 and ATP6V1H and ATP6V1A and ATP6V1B2) or (ATP6V1D and ATP6V1F and ATP6V1G2 and ATP6V1B1 and ATP6V1E2 and ATP6V1H and ATP6V1A and ATP6V1C1) or (ATP6V1D and ATP6V1H and ATP6V1F and ATP6V1E1 and ATP6V1A and ATP6V1G1 and ATP6V1C1 and ATP6V1B2) or (ATP6V1D and ATP6V1F and ATP6V1G2 and ATP6V1B1 and ATP6V1A and ATP6V1E2 and ATP6V1H and ATP6V1C1) or (ATP6V1D and ATP6V1F and ATP6V1G2 and ATP6V1B1 and ATP6V1H and ATP6V1E1 and ATP6V1C1 and ATP6V1A) or (ATP6V1D and ATP6V1H and ATP6V1F and ATP6V1G2 and ATP6V1E1 and ATP6V1C1 and ATP6V1A and ATP6V1B2) or (ATP6V1D and ATP6V1F and ATP6V1G2 and ATP6V1H and ATP6V1E1 and ATP6V1C1 and ATP6V1A and ATP6V1B2) or (ATP6V1D and ATP6V1F and ATP6V1G3 and ATP6V1C1 and ATP6V1A and ATP6V1E2 and ATP6V1H and ATP6V1B2) or (ATP6V1D and ATP6V1H and ATP6V1F and ATP6V1G3 and ATP6V1E1 and ATP6V1A and ATP6V1C1 and ATP6V1B2) or (ATP6V1D and ATP6V1F and ATP6V1G2 and ATP6V1C2 and ATP6V1A and ATP6V1E2 and ATP6V1H and ATP6V1B2) or (ATP6V1D and ATP6V1F and ATP6V1G3 and ATP6V1E2 and ATP6V1H and ATP6V1A and ATP6V1B2 and ATP6V1C1) or (ATP6V1D and ATP6V1F and ATP6V1G2 and ATP6V1E1 and ATP6V1A and ATP6V1H and ATP6V1B2 and ATP6V1C1) or (ATP6V1D and ATP6V1F and ATP6V1G2 and ATP6V1B1 and ATP6V1E1 and ATP6V1A and ATP6V1H and ATP6V1C1) or (ATP6V1D and ATP6V1F and ATP6V1H and ATP6V1C2 and ATP6V1A and ATP6V1E2 and ATP6V1G1 and ATP6V1B2) or (ATP6V1D and ATP6V1F and ATP6V1G3 and ATP6V1C1 and ATP6V1B1 and ATP6V1A and ATP6V1E2 and ATP6V1H) or (ATP6V1D and ATP6V1H and ATP6V1F and ATP6V1G2 and ATP6V1B1 and ATP6V1E2 and ATP6V1A and ATP6V1C1) or (ATP6V1D and ATP6V1F and ATP6V1G3 and ATP6V1A and ATP6V1E2 and ATP6V1H and ATP6V1C1 and ATP6V1B2) or (ATP6V1D and ATP6V1F and ATP6V1G3 and ATP6V1E1 and ATP6V1C1 and ATP6V1B1 and ATP6V1A and ATP6V1H) or (ATP6V1D and ATP6V1H and ATP6V1F and ATP6V1G3 and ATP6V1E1 and ATP6V1C2 and ATP6V1B1 and ATP6V1A) or (ATP6V1D and ATP6V1F and ATP6V1H and ATP6V1G3 and ATP6V1E1 and ATP6V1A and ATP6V1C1 and ATP6V1B2) or (ATP6V1D and ATP6V1H and ATP6V1F and ATP6V1G2 and ATP6V1E2 and ATP6V1A and ATP6V1B2 and ATP6V1C1) or (ATP6V1D and ATP6V1F and ATP6V1H and ATP6V1B1 and ATP6V1A and ATP6V1E2 and ATP6V1G1 and ATP6V1C1) or (ATP6V1D and ATP6V1F and ATP6V1H and ATP6V1G3 and ATP6V1E1 and ATP6V1C1 and ATP6V1A and ATP6V1B2) or (ATP6V1D and ATP6V1F and ATP6V1E1 and ATP6V1C2 and ATP6V1G2 and ATP6V1A and ATP6V1H and ATP6V1B2) or (ATP6V1D and ATP6V1F and ATP6V1C1 and ATP6V1G2 and ATP6V1B1 and ATP6V1A and ATP6V1E2 and ATP6V1H) or (ATP6V1D and ATP6V1H and ATP6V1F and ATP6V1G3 and ATP6V1C2 and ATP6V1E2 and ATP6V1A and ATP6V1B2) or (ATP6V1D and ATP6V1F and ATP6V1H and ATP6V1E1 and ATP6V1C2 and ATP6V1B1 and ATP6V1A and ATP6V1G3) or (ATP6V1D and ATP6V1H and ATP6V1F and ATP6V1E1 and ATP6V1C2 and ATP6V1B1 and ATP6V1A and ATP6V1G1) or (ATP6V1D and ATP6V1F and ATP6V1C1 and ATP6V1A and ATP6V1E2 and ATP6V1H and ATP6V1G3 and ATP6V1B2) or (ATP6V1D and ATP6V1F and ATP6V1E1 and ATP6V1A and ATP6V1H and ATP6V1G1 and ATP6V1C1 and ATP6V1B2) or (ATP6V1D and ATP6V1H and ATP6V1F and ATP6V1G2 and ATP6V1E1 and ATP6V1B1 and ATP6V1A and ATP6V1C1) or (ATP6V1D and ATP6V1F and ATP6V1G2 and ATP6V1H and ATP6V1E1 and ATP6V1C2 and ATP6V1B1 and ATP6V1A) or (ATP6V1D and ATP6V1F and ATP6V1C1 and ATP6V1A and ATP6V1E2 and ATP6V1H and ATP6V1G1 and ATP6V1B2) or (ATP6V1D and ATP6V1F and ATP6V1B1 and ATP6V1A and ATP6V1E2 and ATP6V1H and ATP6V1G1 and ATP6V1C1) or (ATP6V1D and ATP6V1F and ATP6V1G2 and ATP6V1E2 and ATP6V1H and ATP6V1C1 and ATP6V1A and ATP6V1B2) or (ATP6V1D and ATP6V1H and ATP6V1F and ATP6V1E1 and ATP6V1C2 and ATP6V1G2 and ATP6V1B1 and ATP6V1A) or (ATP6V1D and ATP6V1H and ATP6V1F and ATP6V1E2 and ATP6V1G3 and ATP6V1C1 and ATP6V1A and ATP6V1B2) or (ATP6V1D and ATP6V1F and ATP6V1E1 and ATP6V1B1 and ATP6V1A and ATP6V1H and ATP6V1G3 and ATP6V1C1) or (ATP6V1D and ATP6V1H and ATP6V1F and ATP6V1C1 and ATP6V1A and ATP6V1E2 and ATP6V1G1 and ATP6V1B2) or (ATP6V1D and ATP6V1F and ATP6V1G2 and ATP6V1E1 and ATP6V1C1 and ATP6V1A and ATP6V1H and ATP6V1B2) or (ATP6V1D and ATP6V1F and ATP6V1G1 and ATP6V1H and ATP6V1E1 and ATP6V1C1 and ATP6V1A and ATP6V1B2) or (ATP6V1D and ATP6V1H and ATP6V1F and ATP6V1E1 and ATP6V1C1 and ATP6V1G2 and ATP6V1B1 and ATP6V1A) or (ATP6V1D and ATP6V1F and ATP6V1G3 and ATP6V1B1 and ATP6V1A and ATP6V1E2 and ATP6V1H and ATP6V1C1) or (ATP6V1D and ATP6V1F and ATP6V1G3 and ATP6V1E1 and ATP6V1C2 and ATP6V1A and ATP6V1H and ATP6V1B2) or (ATP6V1D and ATP6V1F and ATP6V1G2 and ATP6V1A and ATP6V1E2 and ATP6V1H and ATP6V1C1 and ATP6V1B2) or (ATP6V1D and ATP6V1F and ATP6V1G2 and ATP6V1C2 and ATP6V1E2 and ATP6V1H and ATP6V1A and ATP6V1B2) or (ATP6V1D and ATP6V1F and ATP6V1H and ATP6V1C1 and ATP6V1B1 and ATP6V1A and ATP6V1E2 and ATP6V1G1) or (ATP6V1D and ATP6V1H and ATP6V1F and ATP6V1E1 and ATP6V1C2 and ATP6V1A and ATP6V1G3 and ATP6V1B2) or (ATP6V1D and ATP6V1H and ATP6V1F and ATP6V1C2 and ATP6V1G2 and ATP6V1B1 and ATP6V1E2 and ATP6V1A) or (ATP6V1D and ATP6V1F and ATP6V1G2 and ATP6V1E1 and ATP6V1A and ATP6V1H and ATP6V1B2 and ATP6V1C1) or (ATP6V1D and ATP6V1F and ATP6V1G2 and ATP6V1C2 and ATP6V1B1 and ATP6V1A and ATP6V1E2 and ATP6V1H) or (ATP6V1D and ATP6V1F and ATP6V1H and ATP6V1E1 and ATP6V1C2 and ATP6V1A and ATP6V1G1 and ATP6V1B2) or (ATP6V1D and ATP6V1F and ATP6V1C2 and ATP6V1G2 and ATP6V1B1 and ATP6V1A and ATP6V1E2 and ATP6V1H) or (ATP6V1D and ATP6V1H and ATP6V1F and ATP6V1C2 and ATP6V1G2 and ATP6V1E2 and ATP6V1A and ATP6V1B2) or (ATP6V1D and ATP6V1F and ATP6V1B1 and ATP6V1E2 and ATP6V1G3 and ATP6V1H and ATP6V1C1 and ATP6V1A) or (ATP6V1D and ATP6V1F and ATP6V1H and ATP6V1E1 and ATP6V1C2 and ATP6V1G2 and ATP6V1A and ATP6V1B2) or (ATP6V1D and ATP6V1F and ATP6V1G2 and ATP6V1E1 and ATP6V1C2 and ATP6V1B1 and ATP6V1A and ATP6V1H) or (ATP6V1D and ATP6V1H and ATP6V1F and ATP6V1E1 and ATP6V1C1 and ATP6V1G2 and ATP6V1A and ATP6V1B2) or (ATP6V1D and ATP6V1F and ATP6V1H and ATP6V1A and ATP6V1E2 and ATP6V1G1 and ATP6V1C1 and ATP6V1B2) or (ATP6V1D and ATP6V1F and ATP6V1G2 and ATP6V1E2 and ATP6V1H and ATP6V1C1 and ATP6V1A and ATP6V1B2) or (ATP6V1D and ATP6V1F and ATP6V1G2 and ATP6V1B1 and ATP6V1E2 and ATP6V1H and ATP6V1A and ATP6V1C1) or (ATP6V1D and ATP6V1F and ATP6V1G2 and ATP6V1B1 and ATP6V1E2 and ATP6V1H and ATP6V1C1 and ATP6V1A) or (ATP6V1D and ATP6V1F and ATP6V1C1 and ATP6V1B1 and ATP6V1A and ATP6V1E2 and ATP6V1H and ATP6V1G3) or (ATP6V1D and ATP6V1F and ATP6V1G2 and ATP6V1E1 and ATP6V1C2 and ATP6V1A and ATP6V1H and ATP6V1B2) or (ATP6V1D and ATP6V1F and ATP6V1H and ATP6V1C1 and ATP6V1A and ATP6V1E2 and ATP6V1G1 and ATP6V1B2) or (ATP6V1D and ATP6V1F and ATP6V1G3 and ATP6V1C2 and ATP6V1E2 and ATP6V1H and ATP6V1A and ATP6V1B2) or (ATP6V1D and ATP6V1F and ATP6V1C1 and ATP6V1B1 and ATP6V1A and ATP6V1E2 and ATP6V1H and ATP6V1G1) or (ATP6V1D and ATP6V1F and ATP6V1E1 and ATP6V1C1 and ATP6V1B1 and ATP6V1A and ATP6V1H and ATP6V1G1) or (ATP6V1D and ATP6V1H and ATP6V1F and ATP6V1G2 and ATP6V1E1 and ATP6V1C2 and ATP6V1B1 and ATP6V1A) or (ATP6V1D and ATP6V1F and ATP6V1C2 and ATP6V1B1 and ATP6V1A and ATP6V1E2 and ATP6V1H and ATP6V1G1) or (ATP6V1D and ATP6V1F and ATP6V1G3 and ATP6V1E1 and ATP6V1C2 and ATP6V1B1 and ATP6V1A and ATP6V1H) or (ATP6V1D and ATP6V1F and ATP6V1G2 and ATP6V1B1 and ATP6V1E1 and ATP6V1A and ATP6V1H and ATP6V1C1) or (ATP6V1D and ATP6V1H and ATP6V1F and ATP6V1E1 and ATP6V1G2 and ATP6V1A and ATP6V1C1 and ATP6V1B2) or (ATP6V1D and ATP6V1H and ATP6V1F and ATP6V1B1 and ATP6V1E2 and ATP6V1G3 and ATP6V1A and ATP6V1C1) or (ATP6V1D and ATP6V1F and ATP6V1G2 and ATP6V1A and ATP6V1E2 and ATP6V1H and ATP6V1C1 and ATP6V1B2) or (ATP6V1D and ATP6V1H and ATP6V1F and ATP6V1C2 and ATP6V1B1 and ATP6V1E2 and ATP6V1G3 and ATP6V1A) or (ATP6V1D and ATP6V1H and ATP6V1F and ATP6V1G3 and ATP6V1B1 and ATP6V1E2 and ATP6V1A and ATP6V1C1) or (ATP6V1D and ATP6V1F and ATP6V1A and ATP6V1E2 and ATP6V1H and ATP6V1G3 and ATP6V1C1 and ATP6V1B2) or (ATP6V1D and ATP6V1F and ATP6V1G2 and ATP6V1C1 and ATP6V1B1 and ATP6V1A and ATP6V1E2 and ATP6V1H) or (ATP6V1D and ATP6V1H and ATP6V1F and ATP6V1E1 and ATP6V1C2 and ATP6V1B1 and ATP6V1A and ATP6V1G3) or (ATP6V1D and ATP6V1H and ATP6V1F and ATP6V1E1 and ATP6V1B1 and ATP6V1A and ATP6V1G1 and ATP6V1C1) or (ATP6V1D and ATP6V1H and ATP6V1F and ATP6V1E1 and ATP6V1A and ATP6V1G3 and ATP6V1C1 and ATP6V1B2) or (ATP6V1D and ATP6V1F and ATP6V1H and ATP6V1E1 and ATP6V1C2 and ATP6V1B1 and ATP6V1A and ATP6V1G1) or (ATP6V1D and ATP6V1F and ATP6V1B1 and ATP6V1A and ATP6V1E2 and ATP6V1H and ATP6V1G3 and ATP6V1C1) or (ATP6V1D and ATP6V1F and ATP6V1C2 and ATP6V1B1 and ATP6V1A and ATP6V1E2 and ATP6V1H and ATP6V1G3) or (ATP6V1D and ATP6V1H and ATP6V1F and ATP6V1G3 and ATP6V1E1 and ATP6V1C1 and ATP6V1B1 and ATP6V1A) or (ATP6V1D and ATP6V1F and ATP6V1G2 and ATP6V1B1 and ATP6V1E1 and ATP6V1C1 and ATP6V1A and ATP6V1H) or (ATP6V1D and ATP6V1H and ATP6V1F and ATP6V1G2 and ATP6V1E1 and ATP6V1C2 and ATP6V1A and ATP6V1B2) or (ATP6V1D and ATP6V1F and ATP6V1B1 and ATP6V1G3 and ATP6V1H and ATP6V1E1 and ATP6V1C1 and ATP6V1A))

117. "Chondroitin Sulfate B Transport, Extracellular to Lysosome" (Gall_CSPG_Btly)
   Chondroitin Sulfate B / Dermatan Sulfate (Idoa2S-GalNac4S) Proteoglycan [extracellular space] → Chondroitin Sulfate B / Dermatan Sulfate (Idoa2S-GalNac4S) Proteoglycan [compartment l]
   MetaNetX MNXR96931

118. Transport of Galactosyl Glucosyl Ceramide (Gall_GALGLUSIDEtl)
   Galactosyl Glucosyl Ceramide [cytosol] ⇌ Galactosyl Glucosyl Ceramide [compartment l]
   MetaNetX MNXR99974

119. Galactose Efflux from Lysosome (Gall_GALtly)
   D-Galactose [compartment l] → D-Galactose [cytosol]
   MetaNetX MNXR100025

120. Globoside Intracellular Transport (Gall_GBSIDEtl)
   Tetrahexosylceramide (d18:1/12:0) [cytosol] ⇌ Tetrahexosylceramide (d18:1/12:0) [compartment l]
   MetaNetX MNXR100058

121. "H2O Transport, Lysosomal" (Gall_H2Otly)
   H2O [cytosol] ⇌ H2O [compartment l]
   MetaNetX MNXR98641

122. "Hyaluronan Transport, Extracellular to Lysosome" (Gall_HAtly), EC 3.2.1.35
   Hyaluronic acid [extracellular space] → Hyaluronic acid [compartment l]
   MetaNetX MNXR100564

123. Fatty Acid Intracellular Transport (Gall_Rtotaltl)
   R Total [cytosol] ⇌ R Total [compartment l]
   MetaNetX MNXR104110

124. Transport of Sulfatide Galactocerebroside (Gall_SGALSIDEtl)
   Sulfatide Galactocerebroside [cytosol] ⇌ Sulfatide Galactocerebroside [compartment l]
   MetaNetX MNXR104359

125. "Sulfate Transport, Lysosomal" (Gall_SO4tl)
   Sulfate [compartment l] ⇌ Sulfate [cytosol]
   MetaNetX MNXR104469

126. Sphingosine Intracellular Transport (Gall_SPHINGStl)
   Sphingosine [cytosol] ⇌ Sphingosine [compartment l]
   MetaNetX MNXR104484

127. UDPacgal Intracellular Transport (Gall_UDPACGALtl)
   Uridine diphosphate-N-acetylgalactosamine [cytosol] ⇌ Uridine diphosphate-N-acetylgalactosamine [compartment l]
   MetaNetX MNXR105046

128. UDP Intracellular Transport (Gall_UDPtl)
   Uridine 5'-diphosphate [cytosol] ⇌ Uridine 5'-diphosphate [compartment l]
   MetaNetX MNXR105076

129. Xylose Efflux from Lysosome (Gall_XYLtly)
   D-Xylose [compartment l] → D-Xylose [cytosol]
   MetaNetX MNXR105270

130. Facilitated Diffusion (Gall_r1150)
   Phosphate [compartment l] → Phosphate [cytosol]
   MetaNetX MNXR102871

131. HMR_7198 (Gall_HMR_7198), EC 2.4.1.186
   Protein-Linked Serine Residue (Glycosaminoglycan Attachment Site) [compartment l] ⇌ Protein-Linked Serine Residue (Glycosaminoglycan Attachment Site) [endoplasmic reticulum]

132. HMR_7711 (Gall_HMR_7711)
   AMP [cytosol] ⇌ AMP [compartment l]

133. Hyaluronan Transport, Extracellular to Lysosome (Gall) (Gall_HAtly[bdG])
   Hyaluronic acid [bdG] → Hyaluronic acid [compartment l]

134. Chondroitin Sulfate A Transport, Extracellular to Lysosome (Gall) (Gall_CSPG_Atly[bpG])
   Chondroitin Sulfate A (GalNac4S-Glca) Proteoglycan [bpG] → Chondroitin Sulfate A (GalNac4S-Glca) Proteoglycan [compartment l]

135. Heparan Sulfate Transport, Extracellular to Lysosome (Gall) (Gall_HSPGtly[bpG])
   Heparan Sulfate Proteoglycan [bpG] → Heparan Sulfate Proteoglycan [compartment l]

136. Keratan Sulfate Ii (Core 2) Transport, Extracellular to Lysosome (Gall) (Gall_KSII_CORE2tly[bpG])
   Keratan Sulfate Ii (Core 2-Linked) [bpG] → Keratan Sulfate Ii (Core 2-Linked) [compartment l]

137. N-Acetyl-Galactosamine Lysosomal Efflux (Pancreas_ACGALtly)
   N-Acetylgalactosamine [compartment l] → N-Acetylgalactosamine [cytosol]
   MetaNetX MNXR95244

138. N-Acetyl-Glucosamine Lysosomal Efflux (Pancreas_ACGAMtly)
   N-Acetyl-D-glucosamine [compartment l] → N-Acetyl-D-glucosamine [cytosol]
   MetaNetX MNXR95252

139. Acgbgbside Hs Intracellular Transport (Pancreas_ACGBGBSIDEtl)
   Beta GalNAc globoside (homo sapiens) [cytosol] ⇌ Beta GalNAc globoside (homo sapiens) [compartment l]
   MetaNetX MNXR95254